Cardiolipin Biosynthesis CL(18:2(9Z,12Z)/22:6(4Z,7Z,10Z,13Z,16Z,19Z)/18:0/16:0) (SMP0342735)

Organism: Mus musculus
Category: Metabolite Pathway / Metabolic

Reactions among these elements:
1. Dihydroxyacetone phosphate + NADH => Glycerol 3-phosphate + NAD; catalysed by Glycerol-3-phosphate dehydrogenase [NAD(+)], cytoplasmic (Gpd1)
2. Linoleoyl-CoA + Glycerol 3-phosphate => Coenzyme A + LysoPA(18:2(9Z,12Z)/0:0); catalysed by Glycerol-3-phosphate acyltransferase (Gpam), glycerol-3-phosphate acyltransferase
3. LysoPA(18:2(9Z,12Z)/0:0) + Docosahexaenoyl-CoA => PA(18:2(9Z,12Z)/22:6(4Z,7Z,10Z,13Z,16Z,19Z)) + Coenzyme A; catalysed by 1-Acyl-sn-glycerol-3-phosphate acyltransferase epsilon (Agpat5)
4. Cytidine triphosphate + PA(18:2(9Z,12Z)/22:6(4Z,7Z,10Z,13Z,16Z,19Z)) => Pyrophosphate + CDP-DG(18:2(9Z,12Z)/22:6(4Z,7Z,10Z,13Z,16Z,19Z)); catalysed by Phosphatidate cytidylyltransferase 2 (Cds2)
5. CDP-DG(18:2(9Z,12Z)/22:6(4Z,7Z,10Z,13Z,16Z,19Z)) + Glycerol 3-phosphate => PGP(18:2(9Z,12Z)/22:6(4Z,7Z,10Z,13Z,16Z,19Z)) + Cytidine monophosphate; catalysed by CDP-diacylglycerol--glycerol-3-phosphate 3-phosphatidyltransferase, mitochondrial (Pgs1)

Proteins:
Glycerol-3-phosphate dehydrogenase [NAD(+)], cytoplasmic (Gpd1, P13707); Glycerol-3-phosphate dehydrogenase [NAD(+)], cytoplasmic (Gpd1, Q5DTS5); 1-Acyl-sn-glycerol-3-phosphate acyltransferase epsilon (Agpat5, Q9D1E8); 1-acyl-sn-glycerol-3-phosphate acyltransferase epsilon (Agpat5, Q8CGN6); Phosphatidate cytidylyltransferase 2 (Cds2, Q99L43); Phosphatidate cytidylyltransferase 2 (Cds2, Q6NSU1); CDP-diacylglycerol--glycerol-3-phosphate 3-phosphatidyltransferase, mitochondrial (Pgs1, Q8BHF7); CDP-diacylglycerol--glycerol-3-phosphate 3-phosphatidyltransferase, mitochondrial (Pgs1, Q8R4R7); Phosphatidylglycerophosphatase and protein-tyrosine phosphatase 1 (Ptpmt1, Q66GT5); Phosphatidylglycerophosphatase and protein-tyrosine phosphatase 1 (Ptpmt1, Q9D622); Glycerol-3-phosphate acyltransferase; Cardiolipin synthase

Genes in the diagram:
Gpam, Crls1

Metabolites:
CDP-DG(18:0/16:0); CDP-DG(18:2(9Z,12Z)/22:6(4Z,7Z,10Z,13Z,16Z,19Z)); Coenzyme A; Cytidine monophosphate; Cytidine triphosphate; Dihydroxyacetone phosphate; Docosahexaenoyl-CoA; Glycerol 3-phosphate; Hydrogen Ion; Linoleoyl-CoA; LysoPA(18:2(9Z,12Z)/0:0); NAD; NADH; PA(18:2(9Z,12Z)/22:6(4Z,7Z,10Z,13Z,16Z,19Z)); PG(16:0/16:0); PGP(18:2(9Z,12Z)/22:6(4Z,7Z,10Z,13Z,16Z,19Z)); Phosphate; Pyrophosphate; Water

Summary:
Cardiolipin (CL) is an important component of the inner mitochondrial membrane where it constitutes about 20% of the total lipid composition. It is essential for the optimal function of numerous enzymes that are involved in mitochondrial energy metabolism (Wikipedia). Cardiolipin biosynthesis occurs mainly in the mitochondria, but there also exists an alternative synthesis route for CDP-diacylglycerol that takes place in the endoplasmic reticulum. This second route may supplement this pathway. All membrane-localized enzymes are coloured dark green in the image. First, dihydroxyacetone phosphate (or glycerone phosphate) from glycolysis is used by the cytosolic enzyme glycerol-3-phosphate dehydrogenase [NAD(+)] to synthesize sn-glycerol 3-phosphate. Second, the mitochondrial outer membrane enzyme glycerol-3-phosphate acyltransferase esterifies an acyl-group to the sn-1 position of sn-glycerol 3-phosphate to form 1-acyl-sn-glycerol 3-phosphate (lysophosphatidic acid or LPA). Third, the enzyme 1-acyl-sn-glycerol-3-phosphate acyltransferase converts LPA into phosphatidic acid (PA or 1,2-diacyl-sn-glycerol 3-phosphate) by esterifying an acyl-group to the sn-2 position of the glycerol backbone. PA is then transferred to the inner mitochondrial membrane to continue cardiolipin synthesis. Fourth, magnesium-dependent phosphatidate cytidylyltransferase catalyzes the conversion of PA into CDP-diacylglycerol. Fifth, CDP-diacylglycerol--glycerol-3-phosphate 3-phosphatidyltransferase synthesizes phosphatidylglycerophosphate (PGP). Sixth, phosphatidylglycerophosphatase and protein-tyrosine phosphatase dephosphorylates PGP to form phosphatidylglycerol (PG). Last, cardiolipin synthase catalyzes the synthesis of cardiolipin by transferring a phosphatidyl group from a second CDP-diacylglycerol to PG. It requires a divalent metal cation cofactor.

References:
PMID 3027100, PMID 3755721, PMID 3015943, PMID 1721057, PMID 16682971, PMID 16141072